MDMAMB_231 (SysBioChalmers/EnzymeConstrained_humanModels): Sphingolipid metabolism
Organism: Homo sapiens
97 reactions and 99 genes.

1. HMR_0735, EC 2.7.8.27
   ceramide pool + PC-LD pool → SM pool + 1,2-diacylglycerol-LD-PC pool  (Golgi apparatus)
   Genes: SGMS2 or SGMS1
   Evidence: PMID 17449912, 14976195, 14685263, 4339164, 4817756

2. HMR_0738, EC 2.3.1.50
   H+ + palmitoyl-CoA + serine → 3-dehydrosphinganine + CO2 + CoA  (cytosol)
   Genes: SPTLC1 and SPTLC2 and SPTLC3
   Evidence: PMID 17023427, 9363775, 17331073, 11242114, 10722674, 12704216, 1317856

3. HMR_0741, EC 1.1.1.102
   3-dehydrosphinganine + H+ + NADPH → NADP+ + sphinganine  (cytosol)
   Genes: KDSR
   Evidence: PMID 15328338, 1317856

4. HMR_0744, EC 2.7.1.91
   ATP + sphinganine → ADP + H+ + sphinganine-1-phosphate  (cytosol)
   Genes: SPHK2 or DBP or SPHK1
   Evidence: PMID 10947957, 10751414, 10802064, 11410609, 2061324

5. HMR_0746, EC 3.1.3.4
   H2O + sphinganine-1-phosphate → Pi + sphinganine  (cytosol)
   Genes: PLPP1 or LPIN2 or LPIN3 or LPIN1 or PLPP2 or PLPP3
   Evidence: PMID 12411432, 12815058, 7575445

6. Sphingosine N-Acyltransferase, EC 2.3.1.24
   sphinganine + acyl-CoA pool → CoA + dihydroceramide pool + H+  (cytosol)
   Genes: CERS4 or CERS5 or CERS2 or CERS6
   Evidence: PMID 16793762, 16100120, 18165233, 1317856, 9655376

7. Ceramidase, EC 3.5.1.23
   dihydroceramide pool + H2O ⇌ sphinganine + fatty acid pool  (cytosol)
   Genes: ACER3 or ASAH1 or ASAH2
   Evidence: PMID 12133002, 4475632, 5810070

8. HMR_0754, EC 1.14.-.-
   dihydroceramide pool + H+ + NADPH + O2 → ceramide pool + 2 H2O + NADP+  (cytosol)
   Genes: DEGS1
   Evidence: PMID 11937514, 9188692, 16137923, 9312549, 9677340, 8449895, 10880336, 10722759

9. HMR_0736, EC 2.7.8.27
   ceramide pool + PC-LD pool → 1,2-diacylglycerol-LD-PC pool + SM pool  (cytosol)
   Genes: SGMS2 or SGMS1
   Evidence: PMID 17449912, 14685263, 19233134, 4339164, 4817756, 17982138

10. Sphingomyelin Phosphodiesterase, EC 3.1.4.12
   H2O + SM pool → ceramide pool + H+ + phosphocholine  (cytosol)
   Genes: SMPD2 or SMPD4 or SMPD1
   Evidence: PMID 10823942, 12885774, 37279

11. Sphingosine N-Acyltransferase, EC 2.3.1.24
   ceramide pool + CoA + H+ → sphingosine + acyl-CoA pool  (cytosol)
   Genes: CERS4 or CERS5 or CERS2 or CERS6
   Evidence: PMID 17713573, 1317856, 9655376

12. HMR_0773, EC 2.7.1.91
   ATP + sphingosine → ADP + H+ + sphingosine-1-phosphate  (cytosol)
   Genes: SPHK2 or DBP or SPHK1
   Evidence: PMID 10947957, 10751414, 10802064, 11410609, 2061324

13. HMR_0775, EC 3.1.3.4
   H2O + sphingosine-1-phosphate → Pi + sphingosine  (cytosol)
   Genes: PLPP1 or LPIN2 or LPIN3 or LPIN1 or PLPP2 or PLPP3
   Evidence: PMID 9705349

14. HMR_0779, EC 4.1.2.27
   sphingosine-1-phosphate → ethanolamine-phosphate + hexadecenal  (cytosol)
   Genes: SGPL1
   Evidence: PMID 18558101, 11018465, 2061324, 5432798

15. HMR_0748, EC 4.1.2.27
   ethanolamine-phosphate + hexadecanal → sphinganine-1-phosphate  (cytosol)
   Genes: SGPL1
   Evidence: PMID 8558101, 11018465, 2061324, 5432798

16. HMR_0781, EC 1.3.1.27
   H+ + hexadecenal + NADPH → hexadecanal + NADP+  (cytosol)

17. HMR_0760, EC 2.7.1.138
   ATP + ceramide pool → ADP + ceramide-1P pool + H+  (cytosol)
   Genes: CERK
   Evidence: PMID 11956206

18. Phosphatidate Phosphatase, EC 3.1.3.4
   ceramide-1P pool + H2O → ceramide pool + Pi  (cytosol)
   Genes: PLPP1 or LPIN2 or PLPPR2 or LPIN3 or LPIN1 or PLPP2 or PLPP5 or PLPP3 or PLPP4
   Evidence: PMID 8403799

19. Ceramide Glucosyltransferase, EC 2.4.1.80
   ceramide pool + UDP-glucose → glucosylceramide pool + H+ + UDP  (cytosol)
   Genes: UGCG
   Evidence: PMID 10856719

20. HMR_0762, EC 3.2.1.45
   glucosylceramide pool + H2O → ceramide pool + glucose  (cytosol)
   Genes: GBA2 or GBA1
   Evidence: PMID 12133002, 4475632, 5810070

21. HMR_8245
   H2O + SM pool → sphingosylphosphorylcholine + fatty acid pool  (cytosol)

22. HMR_8246, EC 3.1.4.12
   H2O + sphingosylphosphorylcholine → H+ + phosphocholine + sphingosine  (cytosol)
   Genes: SMPD2 or SMPD4 or SMPD1

23. HMR_8219
   dihydroceramide pool + NADP+ → ceramide pool + H+ + NADPH  (cytosol)
   Genes: DEGS1

24. HMR_8220
   dihydroceramide pool + FAD → ceramide pool + FADH2  (cytosol)
   Genes: DEGS1

25. Phosphatidate Phosphatase, EC 3.1.3.4
   H2O + sphingosine-1-phosphate → Pi + sphingosine  (extracellular)
   Genes: PLPP1 or PLPP2 or PLPP3
   Evidence: PMID 9705349

26. HMR_8147, EC 2.4.1.-
   glucosylceramide pool + UDP-galactose → H+ + LacCer pool + UDP  (Golgi apparatus)
   Genes: B3GNT3

27. HMR_8148, EC 2.4.1.228
   LacCer pool + UDP-galactose → globotriaosylceramide + H+ + UDP  (Golgi apparatus)
   Genes: A4GALT

28. HMR_8149, EC 2.4.1.79
   globotriaosylceramide + UDP-N-acetyl-D-galactosamine → globoside + H+ + UDP  (Golgi apparatus)
   Genes: B3GALNT1

29. HMR_8150, EC 2.4.1.-
   globoside + UDP-galactose → galactosylgloboside + H+ + UDP  (Golgi apparatus)
   Genes: B3GALT5

30. HMR_8151, EC 2.4.1.-
   galactosylgloboside + UDP-N-acetylglucosamine → glcnac-gal-globoside + H+ + UDP  (Golgi apparatus)
   Genes: B3GNT3

31. HMR_8152, EC 2.4.1.-
   glcnac-gal-globoside + UDP-galactose → gal-glcnac-gal-globoside + H+ + UDP  (Golgi apparatus)
   Genes: B3GNT3

32. HMR_8155, EC 2.4.99.4
   CMP-N-acetylneuraminate + galactosylgloboside → CMP + H+ + sialyl-galactosylgloboside  (Golgi apparatus)
   Genes: ST3GAL1 or ST3GAL4 or ST3GAL2

33. HMR_8156, EC 2.4.99.-
   CMP-N-acetylneuraminate + sialyl-galactosylgloboside → CMP + H+ + sialyl(1,3)-sialyl(2,6)-galactosylgloboside  (Golgi apparatus)
   Genes: ST6GALNAC2

34. HMR_8159, EC 2.4.99.-
   CMP-N-acetylneuraminate + sialyl-galactosylgloboside → CMP + H+ + sialyl(2,3)-sialyl(2,6)-galactosylgloboside  (Golgi apparatus)
   Genes: ST6GALNAC2

35. HMR_8198, EC 2.4.1.88
   globoside + UDP-N-acetyl-D-galactosamine → alpha-GalNAc-globoside + H+ + UDP  (Golgi apparatus)
   Genes: GBGT1

36. HMR_8249, EC 2.4.1.-
   globotriaosylceramide + UDP-galactose → galthcrm heparan sulfate + H+ + UDP  (Golgi apparatus)
   Genes: B3GNT3

37. HMR_8250, EC 2.4.1.-
   galthcrm heparan sulfate + UDP-galactose → galgalthcrm heparan sulfate + H+ + UDP  (Golgi apparatus)
   Genes: B3GNT3

38. HMR_8251, EC 2.4.1.-
   galgalthcrm heparan sulfate + UDP-galactose → galgalgalthcrm heparan sulfate + H+ + UDP  (Golgi apparatus)
   Genes: B3GNT3

39. HMR_8165, EC 2.4.1.92
   LacCer pool + UDP-N-acetyl-D-galactosamine → GA2 + H+ + UDP  (Golgi apparatus)
   Genes: B4GALNT1

40. HMR_8166, EC 2.4.1.62
   GA2 + UDP-galactose → GA1 + H+ + UDP  (Golgi apparatus)
   Genes: B3GALT4

41. HMR_8167, EC 2.4.99.4
   CMP-N-acetylneuraminate + GA1 → CMP + GM1b + H+  (Golgi apparatus)
   Genes: ST3GAL1 or ST3GAL4 or ST3GAL2

42. HMR_8168, EC 2.4.99.-, 2.4.99.7
   CMP-N-acetylneuraminate + GM1b → CMP + GD1alpha + H+  (Golgi apparatus)
   Genes: ST6GALNAC4 or ST6GALNAC6

43. HMR_8169, EC 2.4.99.-
   CMP-N-acetylneuraminate + GD1alpha → CMP + GT1aalpha + H+  (Golgi apparatus)
   Genes: ST6GALNAC2

44. HMR_8170, EC 2.4.99.-
   CMP-N-acetylneuraminate + GT1aalpha → CMP + GQ1balpha + H+  (Golgi apparatus)
   Genes: ST6GALNAC2

45. HMR_8172, EC 2.4.99.-
   CMP-N-acetylneuraminate + GA2 → CMP + GM2alpha + H+  (Golgi apparatus)
   Genes: ST6GALNAC2

46. HMR_8173, EC 2.4.1.-
   GM2alpha + UDP-galactose → GM1alpha + H+ + UDP  (Golgi apparatus)
   Genes: B3GNT3

47. HMR_8174, EC 2.4.99.-
   CMP-N-acetylneuraminate + GM1alpha → CMP + GD1beta + H+  (Golgi apparatus)
   Genes: ST6GALNAC2

48. HMR_8184, EC 2.4.99.9
   CMP-N-acetylneuraminate + LacCer pool → CMP + GM3 + H+  (Golgi apparatus)
   Genes: ST3GAL5

49. HMR_8190, EC 2.4.1.92
   GM3 + UDP-N-acetyl-D-galactosamine → GM2 + H+ + UDP  (Golgi apparatus)
   Genes: B4GALNT1

50. HMR_8185, EC 2.4.1.62
   GM2 + UDP-galactose → GM1 + H+ + UDP  (Golgi apparatus)
   Genes: B3GALT4

51. HMR_8188, EC 2.4.99.4
   CMP-N-acetylneuraminate + GM1 → CMP + GD1a + H+  (Golgi apparatus)
   Genes: ST3GAL1 or ST3GAL4 or ST3GAL2

52. HMR_8175, EC 2.4.99.-
   CMP-N-acetylneuraminate + GD1a → CMP + GT1aalpha + H+  (Golgi apparatus)
   Genes: ST6GALNAC6

53. HMR_8180, EC 2.4.99.-
   CMP-N-acetylneuraminate + GD3 → CMP + GT3 + H+  (Golgi apparatus)
   Genes: ST8SIA5

54. HMR_8192, EC 2.4.1.92
   GT3 + UDP-N-acetyl-D-galactosamine → GT2 + H+ + UDP  (Golgi apparatus)
   Genes: B4GALNT1

55. HMR_8187, EC 2.4.1.62
   GT2 + UDP-galactose → GT1c + H+ + UDP  (Golgi apparatus)
   Genes: B3GALT4

56. HMR_8176, EC 2.4.99.-
   CMP-N-acetylneuraminate + GT1c → CMP + GQ1c + H+  (Golgi apparatus)
   Genes: ST6GALNAC2

57. HMR_8177, EC 2.4.99.-
   CMP-N-acetylneuraminate + GQ1c → CMP + GP1c + H+  (Golgi apparatus)
   Genes: ST6GALNAC2

58. HMR_8228
   acetyl-CoA + GT3 → 9-O-acetylated-GT3 + CoA  (Golgi apparatus)
   Genes: SLC33A1

59. HMR_8191, EC 2.4.1.92
   GD3 + UDP-N-acetyl-D-galactosamine → GD2 + H+ + UDP  (Golgi apparatus)
   Genes: B4GALNT1

60. HMR_8186, EC 2.4.1.62
   GD2 + UDP-galactose → GD1b + H+ + UDP  (Golgi apparatus)
   Genes: B3GALT4

61. HMR_8189, EC 2.4.99.4
   CMP-N-acetylneuraminate + GD1b → CMP + GT1b + H+  (Golgi apparatus)
   Genes: ST3GAL1 or ST3GAL4 or ST3GAL2

62. HMR_8178, EC 2.4.99.-
   CMP-N-acetylneuraminate + GT1b → CMP + GQ1balpha + H+  (Golgi apparatus)
   Genes: ST6GALNAC6

63. HMR_8201, EC 3.2.1.49
   alpha-GalNAc-globoside + H+ + UDP → globoside + UDP-N-acetyl-D-galactosamine  (lysosome)
   Genes: NAGA

64. HMR_8206, EC 2.8.2.11
   D-galactosyl-N-acylsphingosine + PAPS → H+ + PAP + sulfatide galactocerebroside  (Golgi apparatus)
   Genes: GAL3ST1

65. HMR_8209
   H2O + sulfatide galactocerebroside → D-galactosyl-N-acylsphingosine + H+ + sulfate  (lysosome)
   Genes: ARSA

66. HMR_8210, EC 3.2.1.46
   D-galactosyl-N-acylsphingosine + H2O → ceramide pool + galactose  (lysosome)
   Genes: GALC

67. HMR_8211
   ceramide pool + H2O → sphingosine + fatty acid pool  (lysosome)
   Genes: ASAH1

68. HMR_8217, EC 3.2.1.22
   digalactosylceramide + H2O → D-galactosyl-N-acylsphingosine + galactose  (lysosome)
   Genes: GLA

69. HMR_8224
   acetyl-CoA + GD3 → 9-O-acetylated-GD3 + CoA  (cytosol)
   Genes: SLC33A1

70. HMR_8226
   acetyl-CoA + GD3 → 9-O-acetylated-GD3 + CoA  (Golgi apparatus)
   Genes: SLC33A1

71. HMR_8227
   acetyl-CoA + GT3 → 9-O-acetylated-GT3 + CoA  (cytosol)
   Genes: SLC33A1

72. HMR_8233, EC 3.1.3.-
   H2O + sphinganine-1-phosphate → Pi + sphinganine  (endoplasmic reticulum)
   Genes: SGPP1

73. HMR_8235, EC 3.1.3.-
   H2O + sphingosine-1-phosphate → Pi + sphingosine  (endoplasmic reticulum)
   Genes: SGPP1

74. HMR_8238, EC 4.1.2.27
   H2O + sphingosine-1-phosphate → ethanolamine-phosphate + H+ + palmitate  (endoplasmic reticulum)
   Genes: SGPL1

75. HMR_8248, EC 2.4.1.80
   ceramide pool + UDP-glucose → glucosylceramide pool + H+ + UDP  (endoplasmic reticulum)
   Genes: UGCG

76. HMR 0765, EC 2.4.1.-
   glucosylceramide pool + UDP-galactose → H+ + LacCer pool + UDP  (endoplasmic reticulum)
   Genes: GLT8D1 or B4GALT7 or PIGV or PIGB or POMGNT1 or B4GALT1 or UGGT2 or GALNT7 or B4GALT2 or B4GALT6 or PIGZ or B4GALT4 or STT3A or UGGT1 or PIGM or OGT or B4GALT5 or B4GALT3 or B3GALNT2 or POGLUT1 or STT3B or MGAT5B or B3GNT2 or POFUT3 or QTGAL or B3GNT4 or B3GNT5 or B3GNT8 or B3GNT3 or B4GALNT4 or B3GALT5 or B3GLCT or FUT4 or POFUT4 or B3GNT9
   Evidence: PMID 10856719

77. Beta-Galactosidase, Lysosomal
   H2O + Ganglioside Gm1 → galactose + GM2  (lysosome)
   Genes: CTSA or GALNS or GLB1 or GM2A or PSAP or NEU1

78. Hexosaminidase A, Lysosomal
   GM2 + H2O → GM3 + N-acetylgalactosamine  (lysosome)
   Genes: HEXB and GM2A and HEXA

79. Sialidase, Lysosomal (Neu1)
   GM3 + H2O → N-acetylneuraminate + Galactosyl Glucosyl Ceramide  (lysosome)
   Genes: CTSA and GALNS and GLB1 and NEU1

80. Beta-Galactosidase, Lysosomal
   H2O + GA1 → galactose + GA2  (lysosome)
   Genes: CTSA or GALNS or GLB1 or GM2A or PSAP or NEU1

81. Hexosaminidase A;Lysosomal Or Hexosaminidase B;Lysosomal
   H2O + GA2 → N-acetylgalactosamine + Galactosyl Glucosyl Ceramide  (lysosome)
   Genes: (HEXB and GM2A and HEXA) or (HEXB and GM2A)

82. Beta-Galactosidase, Lysosomal
   H2O + GD1b → galactose + GD2  (lysosome)
   Genes: GLB1

83. Hexosaminidase A, Lysosomal
   H2O + GD2 → N-acetylgalactosamine + GD3  (lysosome)
   Genes: HEXB and HEXA

84. Alpha-Galactosidase, Lysosomal
   globotriaosylceramide + H2O → galactose + Galactosyl Glucosyl Ceramide  (lysosome)
   Genes: GLA and PSAP

85. Sialidase, Plasma Membrane (Neu3)
   H2O + GD1a → N-acetylneuraminate + Ganglioside Gm1  (extracellular)
   Genes: NEU3

86. Sialidase, Plasma Membrane (Neu3)
   H2O + GD3 → N-acetylneuraminate + GM3  (extracellular)
   Genes: NEU3

87. Sialidase, Plasma Membrane (Neu3)
   H2O + GM3 → N-acetylneuraminate + Galactosyl Glucosyl Ceramide  (extracellular)
   Genes: NEU3

88. Beta-Galactosidase, Plasma Membrane
   H2O + Galactosyl Glucosyl Ceramide → galactose + glucosylceramide pool  (extracellular)
   Genes: GLB1

89. HMR_0766, EC 3.2.1.23
   galactose + glucosylceramide pool → H2O + LacCer pool  (extracellular)
   Genes: GLB1L or GLB1
   Evidence: PMID 12133002, 4475632, 5810070

90. Beta-Glucosidase, Plasma Membrane (Gba2)
   glucosylceramide pool + H2O → glucose + ceramide pool  (extracellular)
   Genes: GBA2

91. Sphingomyelin Synthase 2
   PC-LD pool + ceramide pool → SM pool + 1,2-diacylglycerol-LD-PC pool  (extracellular)
   Genes: SGMS2

92. Sialidase, Plasma Membrane (Neu3)
   GQ1b + H2O → N-acetylneuraminate + GT1b  (extracellular)
   Genes: NEU3

93. Sialidase, Plasma Membrane (Neu3)
   H2O + GT1b → N-acetylneuraminate + GD1b  (extracellular)
   Genes: NEU3

94. Sialidase, Plasma Membrane (Neu3)
   H2O + GD1b → N-acetylneuraminate + Ganglioside Gm1  (extracellular)
   Genes: NEU3

95. Sialidase, Plasma Membrane (Neu3)
   H2O + GD2 → GM2 + N-acetylneuraminate  (extracellular)
   Genes: NEU3

96. Hexosaminidase A, Plasma Membrane
   H2O + GM2 → N-acetylgalactosamine + GM3  (extracellular)
   Genes: HEXB and GM2A and HEXA

97. Sialidase, Plasma Membrane (Neu3)
   H2O + GM1b → N-acetylneuraminate + GA1  (extracellular)
   Genes: NEU3